Metabolic pathways - Klebsiella variicola DSM 15968 (part 4 of 11)
KEGG pathway kvq01100
Organism: Klebsiella variicola DSM 15968 (Prokaryotes > Bacteria > Enterobacteria > Klebsiella)
The steps and any description are KEGG's general ones. This genome's genes are matched to them by orthology.

## Pyridoxal phosphate biosynthesis, erythrose-4P => pyridoxal-P (module M00124, complete in this genome)
2. 4-Phospho-D-erythronate <=> 2-Oxo-3-hydroxy-4-phosphobutanoate. 4-Phospho-D-erythronate + NAD+ <=> 2-Oxo-3-hydroxy-4-phosphobutanoate + NADH + H+ (R04210, EC 1.1.1.290). Catalysed by erythronate-4-phosphate dehydrogenase: SP68_07600.
3. 2-Oxo-3-hydroxy-4-phosphobutanoate <=> O-Phospho-4-hydroxy-L-threonine. O-Phospho-4-hydroxy-L-threonine + 2-Oxoglutarate <=> 2-Oxo-3-hydroxy-4-phosphobutanoate + L-Glutamate (R05085, EC 2.6.1.52). Catalysed by phosphoserine aminotransferase: SP68_23240.
4. O-Phospho-4-hydroxy-L-threonine <=> 2-Amino-3-oxo-4-phosphonooxybutyrate. O-Phospho-4-hydroxy-L-threonine + NAD+ <=> 2-Amino-3-oxo-4-phosphonooxybutyrate + NADH + H+ (R05681, EC 1.1.1.262). Catalysed by 4-hydroxythreonine-4-phosphate dehydrogenase: SP68_18710.
5. 2-Amino-3-oxo-4-phosphonooxybutyrate <=> 3-Amino-2-oxopropyl phosphate. 2-Amino-3-oxo-4-phosphonooxybutyrate <=> 3-Amino-2-oxopropyl phosphate + CO2 (R07406, EC 1.1.1.262). Catalysed by 4-hydroxythreonine-4-phosphate dehydrogenase: SP68_18710.
6. 3-Amino-2-oxopropyl phosphate <=> Pyridoxine phosphate. 3-Amino-2-oxopropyl phosphate + 1-Deoxy-D-xylulose 5-phosphate <=> Pyridoxine phosphate + Orthophosphate + 2 H2O (R05838, EC 2.6.99.2). Catalysed by pyridoxine 5-phosphate synthase: SP68_08515.
7. Pyridoxine phosphate <=> Pyridoxal phosphate. Pyridoxine phosphate + Oxygen <=> Hydrogen peroxide + Pyridoxal phosphate (R00278, EC 1.4.3.5). Catalysed by pyridoxamine 5'-phosphate oxidase: SP68_03410.

## Lysine degradation, bacteria, L-lysine => succinate (module M00956, complete in this genome)
1. L-Lysine <=> Cadaverine. L-Lysine <=> Cadaverine + CO2 (R00462, EC 4.1.1.18). Catalysed by lysine decarboxylase: SP68_19465, SP68_20990.
2. Cadaverine <=> 5-Aminopentanal. Cadaverine + 2-Oxoglutarate <=> 5-Aminopentanal + L-Glutamate (R12214, EC 2.6.1.82). Catalysed by putrescine aminotransferase: SP68_11655.
3. 5-Aminopentanal <=> 5-Aminopentanoate. 5-Aminopentanal + NAD+ + H2O <=> 5-Aminopentanoate + NADH + H+ (R12215, EC 1.2.1.19). Catalysed by aminobutyraldehyde dehydrogenase: SP68_03145.
4. 5-Aminopentanoate <=> 5-Oxopentanoate. 5-Aminopentanoate + 2-Oxoglutarate <=> 5-Oxopentanoate + L-Glutamate (R02274, EC 2.6.1.48). Catalysed by 4-aminobutyrate aminotransferase / (S)-3-amino-2-methylpropionate transaminase / 5-aminovalerate transaminase: SP68_19755.
5. 5-Oxopentanoate <=> Glutarate. 5-Oxopentanoate + NAD+ + H2O <=> Glutarate + NADH + H+ (R02401, EC 1.2.1.20). Catalysed by succinate-semialdehyde dehydrogenase / glutarate-semialdehyde dehydrogenase: SP68_17965, SP68_19760, gabD (SP68_23610).
6. Glutarate + 2-Oxoglutarate <=> (S)-2-Hydroxyglutarate + Succinate. Glutarate + 2-Oxoglutarate + Oxygen <=> (S)-2-Hydroxyglutarate + Succinate + CO2 (R12216, EC 1.14.11.64). Catalysed by glutarate dioxygenase: SP68_19770.
7. (S)-2-Hydroxyglutarate <=> 2-Oxoglutarate. (S)-2-Hydroxyglutarate + Quinone <=> 2-Oxoglutarate + Hydroquinone (R12217, EC 1.1.5.13). Catalysed by (S)-2-hydroxyglutarate dehydrogenase: SP68_19765.

## UDP-MurNAc biosynthesis, Fru-6P => UDP-MurNAc (module M00995, complete in this genome)
1. D-Fructose 6-phosphate <=> D-Glucosamine 6-phosphate. L-Glutamine + D-Fructose 6-phosphate <=> L-Glutamate + D-Glucosamine 6-phosphate (R00768, EC 2.6.1.16). Catalysed by glutamine---fructose-6-phosphate transaminase (isomerizing): SP68_14785.
2. D-Glucosamine 6-phosphate <=> alpha-D-Glucosamine 1-phosphate. alpha-D-Glucosamine 1-phosphate <=> D-Glucosamine 6-phosphate (R02060, EC 5.4.2.10). Catalysed by phosphoglucosamine mutase: SP68_12085.
3. alpha-D-Glucosamine 1-phosphate <=> N-Acetyl-alpha-D-glucosamine 1-phosphate. Acetyl-CoA + alpha-D-Glucosamine 1-phosphate <=> CoA + N-Acetyl-alpha-D-glucosamine 1-phosphate (R05332, EC 2.3.1.157). Catalysed by bifunctional UDP-N-acetylglucosamine pyrophosphorylase / glucosamine-1-phosphate N-acetyltransferase: SP68_14790.
4. N-Acetyl-alpha-D-glucosamine 1-phosphate <=> UDP-N-acetyl-alpha-D-glucosamine. UTP + N-Acetyl-alpha-D-glucosamine 1-phosphate <=> Diphosphate + UDP-N-acetyl-alpha-D-glucosamine (R00416, EC 2.7.7.23). Catalysed by bifunctional UDP-N-acetylglucosamine pyrophosphorylase / glucosamine-1-phosphate N-acetyltransferase: SP68_14790.
5. UDP-N-acetyl-alpha-D-glucosamine <=> UDP-N-acetyl-3-(1-carboxyvinyl)-D-glucosamine. Phosphoenolpyruvate + UDP-N-acetyl-alpha-D-glucosamine <=> UDP-N-acetyl-3-(1-carboxyvinyl)-D-glucosamine + Orthophosphate (R00660, EC 2.5.1.7). Catalysed by UDP-N-acetylglucosamine 1-carboxyvinyltransferase: SP68_12150.
6. UDP-N-acetyl-3-(1-carboxyvinyl)-D-glucosamine <=> UDP-N-acetylmuramate. UDP-N-acetylmuramate + NAD+ <=> UDP-N-acetyl-3-(1-carboxyvinyl)-D-glucosamine + NADH + H+ (R03191, EC 1.3.1.98). Catalysed by UDP-N-acetylmuramate dehydrogenase: SP68_15875. Alternatively: UDP-N-acetylmuramate + NADP+ <=> UDP-N-acetyl-3-(1-carboxyvinyl)-D-glucosamine + NADPH + H+ (R03192, EC 1.3.1.98). Catalysed by UDP-N-acetylmuramate dehydrogenase: SP68_15875.

## Tryptophan biosynthesis, chorismate => tryptophan (module M00023, complete in this genome)
1. Chorismate <=> Anthranilate. Chorismate + Ammonia <=> Anthranilate + Pyruvate + H2O (R00985, EC 4.1.3.27). Catalysed by anthranilate synthase component I: SP68_25325; anthranilate synthase/phosphoribosyltransferase: SP68_25320. Alternatively: Chorismate + L-Glutamine <=> Anthranilate + Pyruvate + L-Glutamate (R00986, EC 4.1.3.27). Catalysed by anthranilate synthase component I: SP68_25325; anthranilate synthase/phosphoribosyltransferase: SP68_25320.
2. Anthranilate <=> N-(5-Phospho-D-ribosyl)anthranilate. N-(5-Phospho-D-ribosyl)anthranilate + Diphosphate <=> Anthranilate + 5-Phospho-alpha-D-ribose 1-diphosphate (R01073, EC 2.4.2.18). Catalysed by anthranilate synthase/phosphoribosyltransferase: SP68_25320.
3. N-(5-Phospho-D-ribosyl)anthranilate <=> 1-(2-Carboxyphenylamino)-1-deoxy-D-ribulose 5-phosphate (R03509, EC 5.3.1.24). Catalysed by indole-3-glycerol phosphate synthase / phosphoribosylanthranilate isomerase: SP68_25315.
4. 1-(2-Carboxyphenylamino)-1-deoxy-D-ribulose 5-phosphate <=> Indoleglycerol phosphate. 1-(2-Carboxyphenylamino)-1-deoxy-D-ribulose 5-phosphate <=> Indoleglycerol phosphate + CO2 + H2O (R03508, EC 4.1.1.48). Catalysed by indole-3-glycerol phosphate synthase / phosphoribosylanthranilate isomerase: SP68_25315.
5. Indoleglycerol phosphate <=> L-Tryptophan. L-Serine + Indoleglycerol phosphate <=> L-Tryptophan + D-Glyceraldehyde 3-phosphate + H2O (R02722, EC 4.2.1.20). Catalysed by tryptophan synthase alpha chain: SP68_25305; tryptophan synthase beta chain: SP68_25310.

## De novo pyrimidine biosynthesis, glutamine (+ PRPP) => UMP (module M00051, complete in this genome)
1. L-Glutamine <=> Carbamoyl phosphate. 2 ATP + L-Glutamine + HCO3- + H2O <=> 2 ADP + Orthophosphate + L-Glutamate + Carbamoyl phosphate (R00575, EC 6.3.5.5). Catalysed by carbamoyl-phosphate synthase large subunit: SP68_18640; carbamoyl-phosphate synthase small subunit: SP68_18635.
2. Carbamoyl phosphate <=> N-Carbamoyl-L-aspartate. Carbamoyl phosphate + L-Aspartate <=> Orthophosphate + N-Carbamoyl-L-aspartate (R01397, EC 2.1.3.2). Catalysed by aspartate carbamoyltransferase catalytic subunit: SP68_17375; aspartate carbamoyltransferase regulatory subunit: SP68_17370.
3. N-Carbamoyl-L-aspartate <=> (S)-Dihydroorotate. (S)-Dihydroorotate + H2O <=> N-Carbamoyl-L-aspartate (R01993, EC 3.5.2.3). Catalysed by dihydroorotase: SP68_17310, SP68_23910.
4. (S)-Dihydroorotate <=> Orotate. (S)-Dihydroorotate + Quinone <=> Orotate + Hydroquinone (R01868, EC 1.3.5.2). Catalysed by dihydroorotate dehydrogenase: SP68_23390.
5. Orotate + 5-Phospho-alpha-D-ribose 1-diphosphate <=> Orotidine 5'-phosphate. Orotidine 5'-phosphate + Diphosphate <=> Orotate + 5-Phospho-alpha-D-ribose 1-diphosphate (R01870, EC 2.4.2.10). Catalysed by orotate phosphoribosyltransferase: SP68_14105.
6. Orotidine 5'-phosphate <=> UMP. Orotidine 5'-phosphate <=> UMP + CO2 (R00965, EC 4.1.1.23). Catalysed by orotidine-5'-phosphate decarboxylase: SP68_25415.

## Glyoxylate cycle (module M00012, complete in this genome)
1. Acetyl-CoA + Oxaloacetate <=> Citrate. Reaction R00351 (SP68_20930, SP68_22200), as in step 1 of module M00009.
2. Citrate <=> cis-Aconitate. Reaction R01325 (SP68_19085, SP68_25390), as in step 2 of module M00009.
3. cis-Aconitate <=> Isocitrate. Reaction R01900 (SP68_19085, SP68_25390), as in step 2 of module M00009.
4. Isocitrate <=> Glyoxylate. Isocitrate <=> Succinate + Glyoxylate (R00479, EC 4.1.3.1). Catalysed by isocitrate/methylisocitrate lyase: SP68_16100.
5. Acetyl-CoA + Glyoxylate <=> (S)-Malate. (S)-Malate + CoA <=> Acetyl-CoA + H2O + Glyoxylate (R00472, EC 2.3.3.9). Catalysed by malate synthase: SP68_16095.
6. (S)-Malate <=> Oxaloacetate. Reaction R00342 (SP68_12375), as in step 10 of module M00009.

## Trans-cinnamate degradation, trans-cinnamate => acetyl-CoA (module M00545, complete in this genome)
1. trans-Cinnamate <=> cis-3-(3-Carboxyethenyl)-3,5-cyclohexadiene-1,2-diol. Reaction R06783. No gene is listed for this step.
2. cis-3-(3-Carboxyethenyl)-3,5-cyclohexadiene-1,2-diol <=> trans-2,3-Dihydroxycinnamate. Reaction R06785. No gene is listed for this step.
3. From the substrate of step 1: trans-Cinnamate <=> trans-3-Hydroxycinnamate. Reaction R06781. No gene is listed for this step.
4. trans-3-Hydroxycinnamate <=> trans-2,3-Dihydroxycinnamate. trans-3-Hydroxycinnamate + Oxygen + NADH + H+ <=> trans-2,3-Dihydroxycinnamate + H2O + NAD+ (R06787, EC 1.14.13.127). Catalysed by 3-(3-hydroxy-phenyl)propionate hydroxylase: mhpA (SP68_04240).
5. trans-2,3-Dihydroxycinnamate <=> 2-Hydroxy-6-ketononatrienedioate. trans-2,3-Dihydroxycinnamate + Oxygen <=> 2-Hydroxy-6-ketononatrienedioate (R06788, EC 1.13.11.16). Catalysed by 2,3-dihydroxyphenylpropionate 1,2-dioxygenase: mhpB (SP68_04235).
6. 2-Hydroxy-6-ketononatrienedioate <=> 2-Hydroxy-2,4-pentadienoate. 2-Hydroxy-6-ketononatrienedioate + H2O <=> 2-Hydroxy-2,4-pentadienoate + Fumarate (R06789, EC 3.7.1.14). Catalysed by 2-hydroxy-6-oxonona-2,4-dienedioate hydrolase: SP68_04230.
7. 2-Hydroxy-2,4-pentadienoate <=> 4-Hydroxy-2-oxopentanoate. 2-Hydroxy-2,4-pentadienoate + H2O <=> 4-Hydroxy-2-oxopentanoate (R02601, EC 4.2.1.80). Catalysed by 2-keto-4-pentenoate hydratase: SP68_04225.
8. 4-Hydroxy-2-oxopentanoate <=> Acetaldehyde. Acetaldehyde + Pyruvate <=> 4-Hydroxy-2-oxopentanoate (R00750, EC 4.1.3.39). Catalysed by 4-hydroxy 2-oxovalerate aldolase: SP68_04215.
9. Acetaldehyde <=> Acetyl-CoA. Acetaldehyde + CoA + NAD+ <=> Acetyl-CoA + NADH + H+ (R00228, EC 1.2.1.10). Catalysed by acetaldehyde dehydrogenase (acetylating): SP68_17830; aldehyde dehydrogenase: SP68_08025; acetaldehyde dehydrogenase / alcohol dehydrogenase: SP68_04630; acetaldehyde dehydrogenase: SP68_04220.

## Und-P-alpha-L-Ara4N biosynthesis, UDP-Glc => UDP-L-Ara4FN => Und-P-alpha-L-Ara4N (module M00761, complete in this genome)
1. UDP-glucose <=> UDP-glucuronate. UDP-glucose + H2O + 2 NAD+ <=> UDP-glucuronate + 2 NADH + 2 H+ (R00286, EC 1.1.1.22). Catalysed by UDPglucose 6-dehydrogenase: SP68_06460.
2. UDP-glucuronate <=> UDP-L-Ara4O. UDP-glucuronate + NAD+ <=> UDP-L-Ara4O + CO2 + NADH + H+ (R07658, EC 1.1.1.305). Catalysed by UDP-4-amino-4-deoxy-L-arabinose formyltransferase / UDP-glucuronic acid dehydrogenase (UDP-4-keto-hexauronic acid decarboxylating): SP68_13375.
3. UDP-L-Ara4O <=> UDP-L-Ara4N. UDP-L-Ara4O + L-Glutamate <=> UDP-L-Ara4N + 2-Oxoglutarate (R07659, EC 2.6.1.87). Catalysed by UDP-4-amino-4-deoxy-L-arabinose-oxoglutarate aminotransferase: SP68_13385.
4. UDP-L-Ara4N <=> UDP-L-Ara4FN. 10-Formyltetrahydrofolate + UDP-L-Ara4N <=> Tetrahydrofolate + UDP-L-Ara4FN (R07660, EC 2.1.2.13). Catalysed by UDP-4-amino-4-deoxy-L-arabinose formyltransferase / UDP-glucuronic acid dehydrogenase (UDP-4-keto-hexauronic acid decarboxylating): SP68_13375.
5. UDP-L-Ara4FN <=> Undecaprenyl phosphate alpha-L-Ara4FN. UDP-L-Ara4FN + di-trans,poly-cis-Undecaprenyl phosphate <=> Undecaprenyl phosphate alpha-L-Ara4FN + UDP (R07661, EC 2.4.2.53). Catalysed by undecaprenyl-phosphate 4-deoxy-4-formamido-L-arabinose transferase: SP68_13380.
6. Undecaprenyl phosphate alpha-L-Ara4FN <=> Undecaprenyl phosphate alpha-L-Ara4N. Undecaprenyl phosphate alpha-L-Ara4FN + H2O <=> Undecaprenyl phosphate alpha-L-Ara4N + Formate (R07662, EC 3.5.1.-). Catalysed by undecaprenyl phosphate-alpha-L-ara4FN deformylase: SP68_13370.

## Pyrimidine deoxyribonucleotide biosynthesis, UDP => dTTP (module M00938, complete in this genome)
1. UDP <=> dUDP. Reaction R02018 (SP68_07265, SP68_09195, SP68_07270, SP68_09200), as in step 7 of module M00053.
2. dUDP <=> dUTP. Reaction R02331 (SP68_08330), as in step 8 of module M00053.
3. dUTP <=> dUMP. dUTP + H2O <=> dUMP + Diphosphate (R02100, EC 3.6.1.23). Catalysed by dUTP diphosphatase: SP68_14090.
4. dUMP <=> dTMP. dUMP + 5,10-Methylenetetrahydrofolate <=> Dihydrofolate + dTMP (R02101, EC 2.1.1.45). Catalysed by thymidylate synthase: SP68_10305.
5. dTMP <=> dTDP. ATP + dTMP <=> ADP + dTDP (R02094, EC 2.7.4.9). Catalysed by dTMP kinase: SP68_24020.
6. dTDP <=> dTTP. ATP + dTDP <=> ADP + dTTP (R02093, EC 2.7.4.6). Catalysed by nucleoside-diphosphate kinase: SP68_08330.

## Ornithine biosynthesis, glutamate => ornithine (module M00028, complete in this genome)
1. L-Glutamate <=> N-Acetyl-L-glutamate. Acetyl-CoA + L-Glutamate <=> CoA + N-Acetyl-L-glutamate (R00259, EC 2.3.1.1). Catalysed by amino-acid N-acetyltransferase: SP68_10255.
2. N-Acetyl-L-glutamate <=> N-Acetyl-L-glutamate 5-phosphate. ATP + N-Acetyl-L-glutamate <=> ADP + N-Acetyl-L-glutamate 5-phosphate (R02649, EC 2.7.2.8). Catalysed by acetylglutamate kinase: SP68_15365.
3. N-Acetyl-L-glutamate 5-phosphate <=> N-Acetyl-L-glutamate 5-semialdehyde. N-Acetyl-L-glutamate 5-semialdehyde + Orthophosphate + NADP+ <=> N-Acetyl-L-glutamate 5-phosphate + NADPH + H+ (R03443, EC 1.2.1.38). Catalysed by N-acetyl-gamma-glutamyl-phosphate reductase: SP68_15360.
4. N-Acetyl-L-glutamate 5-semialdehyde <=> N-Acetylornithine. N-Acetylornithine + 2-Oxoglutarate <=> N-Acetyl-L-glutamate 5-semialdehyde + L-Glutamate (R02283, EC 2.6.1.11). Catalysed by acetylornithine/N-succinyldiaminopimelate aminotransferase: SP68_12875.
5. N-Acetylornithine <=> L-Ornithine. N-Acetylornithine + H2O <=> Acetate + L-Ornithine (R00669, EC 3.5.1.16). Catalysed by acetylornithine deacetylase: SP68_00685, SP68_15355.

## Guanine ribonucleotide biosynthesis, IMP => GDP,GTP (module M00050, complete in this genome)
1. IMP <=> Xanthosine 5'-phosphate. IMP + NAD+ + H2O <=> Xanthosine 5'-phosphate + NADH + H+ (R01130, EC 1.1.1.205). Catalysed by IMP dehydrogenase: SP68_08275.
2. Xanthosine 5'-phosphate <=> GMP. ATP + Xanthosine 5'-phosphate + Ammonia <=> AMP + Diphosphate + GMP (R01230, EC 6.3.5.2). Catalysed by GMP synthase (glutamine-hydrolysing): SP68_02460, SP68_02650, SP68_08270, SP68_19820. Alternatively: ATP + Xanthosine 5'-phosphate + L-Glutamine + H2O <=> AMP + Diphosphate + GMP + L-Glutamate (R01231, EC 6.3.5.2). Catalysed by GMP synthase (glutamine-hydrolysing): SP68_02460, SP68_02650, SP68_08270, SP68_19820.
3. GMP <=> GDP. ATP + GMP <=> ADP + GDP (R00332, EC 2.7.4.8). Catalysed by guanylate kinase: SP68_14170.
4. GDP <=> GTP. ATP + GDP <=> ADP + GTP (R00330, EC 2.7.4.6). Catalysed by nucleoside-diphosphate kinase: SP68_08330.

## Pyrimidine ribonucleotide biosynthesis, UMP => UDP/UTP,CDP/CTP (module M00052, complete in this genome)
1. UMP <=> UDP. ATP + UMP <=> ADP + UDP (R00158, EC 2.7.4.22). Catalysed by uridylate kinase: SP68_19390.
2. UDP <=> UTP. ATP + UDP <=> ADP + UTP (R00156, EC 2.7.4.6). Catalysed by nucleoside-diphosphate kinase: SP68_08330.
3. UTP <=> CTP. ATP + UTP + Ammonia <=> ADP + Orthophosphate + CTP (R00571, EC 6.3.4.2). Catalysed by CTP synthase: SP68_09805, SP68_24790. Alternatively: ATP + UTP + L-Glutamine + H2O <=> ADP + Orthophosphate + CTP + L-Glutamate (R00573, EC 6.3.4.2). Catalysed by CTP synthase: SP68_09805, SP68_24790.
4. CTP <=> CDP. ATP + CDP <=> ADP + CTP (R00570, EC 2.7.4.6). Catalysed by nucleoside-diphosphate kinase: SP68_08330.

## GABA biosynthesis, prokaryotes, putrescine => GABA (module M00136, complete in this genome)
1. Putrescine <=> gamma-L-Glutamylputrescine. ATP + L-Glutamate + Putrescine <=> ADP + Orthophosphate + gamma-L-Glutamylputrescine (R07414, EC 6.3.1.11). Catalysed by gamma-glutamylputrescine synthase: SP68_23655.
2. gamma-L-Glutamylputrescine <=> gamma-Glutamyl-gamma-aminobutyraldehyde. gamma-L-Glutamylputrescine + H2O + Oxygen <=> gamma-Glutamyl-gamma-aminobutyraldehyde + Ammonia + Hydrogen peroxide (R07415, EC 1.4.3.-). Catalysed by gamma-glutamylputrescine oxidase: SP68_21195, SP68_23635.
3. gamma-Glutamyl-gamma-aminobutyraldehyde <=> 4-(L-gamma-Glutamylamino)butanoate. gamma-Glutamyl-gamma-aminobutyraldehyde + NAD+ + H2O <=> 4-(L-gamma-Glutamylamino)butanoate + NADH + H+ (R07417, EC 1.2.1.99). Catalysed by 4-(gamma-glutamylamino)butanal dehydrogenase: SP68_23640. Alternatively: gamma-Glutamyl-gamma-aminobutyraldehyde + NADP+ + H2O <=> 4-(L-gamma-Glutamylamino)butanoate + NADPH + H+ (R07418, EC 1.2.1.99). Catalysed by 4-(gamma-glutamylamino)butanal dehydrogenase: SP68_23640.
4. 4-(L-gamma-Glutamylamino)butanoate <=> 4-Aminobutanoate. 4-(L-gamma-Glutamylamino)butanoate + H2O <=> 4-Aminobutanoate + L-Glutamate (R07419, EC 3.5.1.94). Catalysed by gamma-glutamyl-gamma-aminobutyrate hydrolase: SP68_23650.

## Glucuronate degradation, glucuronate => pyruvate + glyceraldehyde-3P (module M00061, complete in this genome)
1. D-Glucuronate <=> D-Fructuronate (R01482, EC 5.3.1.12). Catalysed by glucuronate isomerase: SP68_11755.
2. D-Fructuronate <=> D-Mannonate. D-Mannonate + NAD+ <=> D-Fructuronate + NADH + H+ (R02454, EC 1.1.1.57). Catalysed by fructuronate reductase: SP68_01340.
3. D-Mannonate <=> 2-Dehydro-3-deoxy-D-gluconate. D-Mannonate <=> 2-Dehydro-3-deoxy-D-gluconate + H2O (R05606, EC 4.2.1.8). Catalysed by mannonate dehydratase: SP68_06995, SP68_12255.
4. 2-Dehydro-3-deoxy-D-gluconate <=> 2-Dehydro-3-deoxy-6-phospho-D-gluconate. ATP + 2-Dehydro-3-deoxy-D-gluconate <=> ADP + 2-Dehydro-3-deoxy-6-phospho-D-gluconate (R01541, EC 2.7.1.45). Catalysed by 2-dehydro-3-deoxygluconokinase: SP68_13540, SP68_13725.
5. 2-Dehydro-3-deoxy-6-phospho-D-gluconate <=> Pyruvate + D-Glyceraldehyde 3-phosphate. 2-Dehydro-3-deoxy-6-phospho-D-gluconate <=> D-Glyceraldehyde 3-phosphate + Pyruvate (R05605, EC 4.1.2.14). Catalysed by 2-dehydro-3-deoxyphosphogluconate aldolase / (4S)-4-hydroxy-2-oxoglutarate aldolase: SP68_05520.

## ADP-LDmanHep biosynthesis, sedoheptulose-7P => ADP-LDmanHep (module M00064, complete in this genome)
1. Sedoheptulose 7-phosphate <=> D-glycero-beta-D-manno-Heptose 7-phosphate (R05645, EC 5.3.1.28). Catalysed by D-sedoheptulose 7-phosphate isomerase: SP68_19655.
2. D-glycero-beta-D-manno-Heptose 7-phosphate <=> D-glycero-beta-D-manno-Heptose 1,7-bisphosphate. ATP + D-glycero-beta-D-manno-Heptose 7-phosphate <=> ADP + D-glycero-beta-D-manno-Heptose 1,7-bisphosphate (R05646, EC 2.7.1.167). Catalysed by D-beta-D-heptose 7-phosphate kinase / D-beta-D-heptose 1-phosphate adenosyltransferase: SP68_11340.
3. D-glycero-beta-D-manno-Heptose 1,7-bisphosphate <=> D-glycero-beta-D-manno-Heptose 1-phosphate. D-glycero-beta-D-manno-Heptose 1,7-bisphosphate + H2O <=> D-glycero-beta-D-manno-Heptose 1-phosphate + Orthophosphate (R05647, EC 3.1.3.82). Catalysed by D-glycero-D-manno-heptose 1,7-bisphosphate phosphatase: SP68_19540.
4. D-glycero-beta-D-manno-Heptose 1-phosphate <=> ADP-D-glycero-beta-D-manno-heptose. ATP + D-glycero-beta-D-manno-Heptose 1-phosphate <=> Diphosphate + ADP-D-glycero-beta-D-manno-heptose (R05644, EC 2.7.7.70). Catalysed by D-beta-D-heptose 7-phosphate kinase / D-beta-D-heptose 1-phosphate adenosyltransferase: SP68_11340.
5. ADP-D-glycero-beta-D-manno-heptose <=> ADP-L-glycero-beta-D-manno-heptose (R05176, EC 5.1.3.20). Catalysed by ADP-L-glycero-D-manno-heptose 6-epimerase: SP68_13975.

## NAD biosynthesis, aspartate => quinolinate => NAD (module M00115, complete in this genome)
1. L-Aspartate <=> Iminoaspartate. L-Aspartate + Oxygen <=> Iminoaspartate + Hydrogen peroxide (R00481, EC 1.4.3.16). Catalysed by L-aspartate oxidase: SP68_08565.
2. Iminoaspartate <=> Quinolinate. Quinolinate + 2 H2O + Orthophosphate <=> Iminoaspartate + Glycerone phosphate (R04292, EC 2.5.1.72). Catalysed by quinolinate synthase: SP68_22330.
3. Quinolinate <=> Nicotinate D-ribonucleotide. Nicotinate D-ribonucleotide + Diphosphate + CO2 <=> Quinolinate + 5-Phospho-alpha-D-ribose 1-diphosphate (R03348, EC 2.4.2.19). Catalysed by nicotinate-nucleotide pyrophosphorylase (carboxylating): SP68_19020.
4. Nicotinate D-ribonucleotide <=> Deamino-NAD+. ATP + Nicotinate D-ribonucleotide <=> Diphosphate + Deamino-NAD+ (R03005, EC 2.7.7.1, 2.7.7.18). Catalysed by nicotinate-nucleotide adenylyltransferase: SP68_21910; HTH-type transcriptional regulator, transcriptional repressor of NAD biosynthesis genes: SP68_18380.
5. Deamino-NAD+ <=> NAD+. ATP + Deamino-NAD+ + Ammonia <=> AMP + Diphosphate + NAD+ (R00189, EC 6.3.1.5). Catalysed by NAD+ synthase: SP68_25160.

## Pantothenate biosynthesis, valine/L-aspartate => pantothenate (module M00119, complete in this genome)
1. L-Valine <=> 3-Methyl-2-oxobutanoic acid. Reaction R01214 (SP68_15470), as in step 5 of module M00019.
2. 3-Methyl-2-oxobutanoic acid <=> 2-Dehydropantoate. 5,10-Methylenetetrahydrofolate + 3-Methyl-2-oxobutanoic acid + H2O <=> Tetrahydrofolate + 2-Dehydropantoate (R01226, EC 2.1.2.11). Catalysed by 3-methyl-2-oxobutanoate hydroxymethyltransferase: SP68_19170.
3. 2-Dehydropantoate <=> (R)-Pantoate. (R)-Pantoate + NADP+ <=> 2-Dehydropantoate + NADPH + H+ (R02472, EC 1.1.1.169). Catalysed by 2-dehydropantoate 2-reductase: SP68_00640, SP68_08260, SP68_20370.
4. New starting compound: L-Aspartate <=> beta-Alanine. L-Aspartate <=> beta-Alanine + CO2 (R00489, EC 4.1.1.11). Catalysed by aspartate 1-decarboxylase: SP68_19160.
5. (R)-Pantoate + beta-Alanine <=> Pantothenate. ATP + (R)-Pantoate + beta-Alanine <=> AMP + Diphosphate + Pantothenate (R02473, EC 6.3.2.1). Catalysed by pantoate--beta-alanine ligase: SP68_19165.

## Coenzyme A biosynthesis, pantothenate => CoA (module M00120, complete in this genome)
1. Pantothenate <=> D-4'-Phosphopantothenate. ATP + Pantothenate <=> ADP + D-4'-Phosphopantothenate (R03018, EC 2.7.1.33). Catalysed by type I pantothenate kinase: SP68_15885.
2. D-4'-Phosphopantothenate <=> (R)-4'-Phosphopantothenoyl-L-cysteine. CTP + D-4'-Phosphopantothenate + L-Cysteine <=> CMP + Diphosphate + (R)-4'-Phosphopantothenoyl-L-cysteine (R04231, EC 6.3.2.5). Catalysed by phosphopantothenoylcysteine decarboxylase / phosphopantothenate---cysteine ligase: SP68_14085.
3. (R)-4'-Phosphopantothenoyl-L-cysteine <=> Pantetheine 4'-phosphate. (R)-4'-Phosphopantothenoyl-L-cysteine <=> Pantetheine 4'-phosphate + CO2 (R03269, EC 4.1.1.36). Catalysed by phosphopantothenoylcysteine decarboxylase / phosphopantothenate---cysteine ligase: SP68_14085.
4. Pantetheine 4'-phosphate <=> Dephospho-CoA. ATP + Pantetheine 4'-phosphate <=> Diphosphate + Dephospho-CoA (R03035, EC 2.7.7.3). Catalysed by pantetheine-phosphate adenylyltransferase: SP68_14040.
5. Dephospho-CoA <=> CoA. ATP + Dephospho-CoA <=> ADP + CoA (R00130, EC 2.7.1.24). Catalysed by dephospho-CoA kinase: SP68_18995.

## Biotin biosynthesis, pimeloyl-ACP/CoA => biotin (module M00123, complete in this genome)
1. Pimeloyl-[acyl-carrier protein] <=> 8-Amino-7-oxononanoate. Pimeloyl-[acyl-carrier protein] + L-Alanine <=> 8-Amino-7-oxononanoate + Acyl-carrier protein + CO2 (R10124, EC 2.3.1.47). Catalysed by 8-amino-7-oxononanoate synthase: SP68_22540.
2. New starting compound: Pimeloyl-CoA <=> 8-Amino-7-oxononanoate. Pimeloyl-CoA + L-Alanine <=> 8-Amino-7-oxononanoate + CoA + CO2 (R03210, EC 2.3.1.47). Catalysed by 8-amino-7-oxononanoate synthase: SP68_22540.
3. 8-Amino-7-oxononanoate <=> 7,8-Diaminononanoate. S-Adenosyl-L-methionine + 8-Amino-7-oxononanoate <=> S-Adenosyl-4-methylthio-2-oxobutanoate + 7,8-Diaminononanoate (R03231, EC 2.6.1.62). Catalysed by adenosylmethionine---8-amino-7-oxononanoate aminotransferase: SP68_22530.
4. 7,8-Diaminononanoate <=> Dethiobiotin. ATP + 7,8-Diaminononanoate + CO2 <=> ADP + Orthophosphate + Dethiobiotin (R03182, EC 6.3.3.3). Catalysed by dethiobiotin synthetase: SP68_01280, SP68_22550.
5. Dethiobiotin <=> Biotin. Dethiobiotin + Sulfur donor + 2 S-Adenosyl-L-methionine + 2 e- + 2 H+ <=> Biotin + 2 L-Methionine + 2 5'-Deoxyadenosine (R01078, EC 2.8.1.6). Catalysed by biotin synthase: SP68_22535.

## Homoprotocatechuate degradation, homoprotocatechuate => 2-oxohept-3-enedioate (module M00533, complete in this genome)
1. 3,4-Dihydroxyphenylacetate <=> 2-Hydroxy-5-carboxymethylmuconate semialdehyde. 3,4-Dihydroxyphenylacetate + Oxygen <=> 2-Hydroxy-5-carboxymethylmuconate semialdehyde (R03303, EC 1.13.11.15). Catalysed by 3,4-dihydroxyphenylacetate 2,3-dioxygenase: SP68_18070.
2. 2-Hydroxy-5-carboxymethylmuconate semialdehyde <=> 5-Carboxymethyl-2-hydroxymuconate. 2-Hydroxy-5-carboxymethylmuconate semialdehyde + NAD+ + H2O <=> 5-Carboxymethyl-2-hydroxymuconate + NADH + H+ (R04418, EC 1.2.1.60). Catalysed by 5-carboxymethyl-2-hydroxymuconic-semialdehyde dehydrogenase: SP68_18075.
3. 5-Carboxymethyl-2-hydroxymuconate <=> 5-Carboxy-2-oxohept-3-enedioate (R04379, EC 5.3.3.10). Catalysed by 5-carboxymethyl-2-hydroxymuconate isomerase: SP68_18065.
4. 5-Carboxy-2-oxohept-3-enedioate <=> 2-Hydroxyhepta-2,4-dienedioate. 5-Carboxy-2-oxohept-3-enedioate <=> 2-Hydroxyhepta-2,4-dienedioate + CO2 (R04380, EC 4.1.1.68). Catalysed by 5-oxopent-3-ene-1,2,5-tricarboxylate decarboxylase / 2-hydroxyhepta-2,4-diene-1,7-dioate isomerase: SP68_18080, SP68_18085.
5. 2-Hydroxyhepta-2,4-dienedioate <=> 2-Oxohept-3-enedioate. 2-Oxohept-3-enedioate <=> 2-Hydroxyhepta-2,4-dienedioate (R04134, EC 5.3.3.-). Catalysed by 5-oxopent-3-ene-1,2,5-tricarboxylate decarboxylase / 2-hydroxyhepta-2,4-diene-1,7-dioate isomerase: SP68_18080, SP68_18085.

## Ascorbate degradation, ascorbate => D-xylulose-5P (module M00550, complete in this genome)
1. Ascorbate <=> L-Ascorbate 6-phosphate. Protein N(pi)-phospho-L-histidine + Ascorbate <=> Protein histidine + L-Ascorbate 6-phosphate (R07671, EC 2.7.1.194). Catalysed by ascorbate PTS system EIIA or EIIAB component: SP68_15105, SP68_17045, SP68_20245; ascorbate PTS system EIIB component: SP68_15085, SP68_17040, SP68_20240; ascorbate PTS system EIIC component: SP68_15090, SP68_17035, SP68_20235.
2. L-Ascorbate 6-phosphate <=> 3-Dehydro-L-gulonate 6-phosphate. L-Ascorbate 6-phosphate + H2O <=> 3-Dehydro-L-gulonate 6-phosphate (R07677, EC 3.1.1.-). Catalysed by L-ascorbate 6-phosphate lactonase: SP68_17030.
3. 3-Dehydro-L-gulonate 6-phosphate <=> L-Xylulose 5-phosphate. 3-Dehydro-L-gulonate 6-phosphate + H+ <=> L-Xylulose 5-phosphate + CO2 (R07125, EC 4.1.1.85). Catalysed by 3-dehydro-L-gulonate-6-phosphate decarboxylase: ulaD (SP68_17050).
4. L-Xylulose 5-phosphate <=> L-Ribulose 5-phosphate. L-Ribulose 5-phosphate <=> L-Xylulose 5-phosphate (R03244, EC 5.1.3.22). Catalysed by L-ribulose-5-phosphate 3-epimerase: SP68_17055.
5. L-Ribulose 5-phosphate <=> D-Xylulose 5-phosphate (R05850, EC 5.1.3.4). Catalysed by L-ribulose-5-phosphate 4-epimerase: SP68_17060, SP68_18770.

## Galactonate degradation, De Ley-Doudoroff pathway, galactonate => glycerate-3P (module M00552, complete in this genome)
1. D-Galactonate <=> 2-Dehydro-3-deoxy-D-galactonate. D-Galactonate <=> 2-Dehydro-3-deoxy-D-galactonate + H2O (R03033, EC 4.2.1.6). Catalysed by galactonate dehydratase: SP68_04975.
2. 2-Dehydro-3-deoxy-D-galactonate <=> 2-Dehydro-3-deoxy-6-phospho-D-galactonate. ATP + 2-Dehydro-3-deoxy-D-galactonate <=> ADP + 2-Dehydro-3-deoxy-6-phospho-D-galactonate (R03387, EC 2.7.1.58). Catalysed by 2-dehydro-3-deoxygalactonokinase: SP68_04985.
3. 2-Dehydro-3-deoxy-6-phospho-D-galactonate <=> D-Glyceraldehyde 3-phosphate. 2-Dehydro-3-deoxy-6-phospho-D-galactonate <=> Pyruvate + D-Glyceraldehyde 3-phosphate (R01064, EC 4.1.2.21). Catalysed by 2-dehydro-3-deoxyphosphogalactonate aldolase: SP68_04980.
4. D-Glyceraldehyde 3-phosphate <=> 3-Phospho-D-glyceroyl phosphate. Reaction R01061 (SP68_00915, SP68_25005), as in step 6 of module M00001.
5. 3-Phospho-D-glyceroyl phosphate <=> 3-Phospho-D-glycerate. Reaction R01512 (SP68_10930), as in step 7 of module M00001.

## Galacturonate degradation, bacteria, galacturonate => pyruvate + glyceraldehyde-3P (module M00631, complete in this genome)
1. D-Galacturonate <=> D-Tagaturonate (R01983, EC 5.3.1.12). Catalysed by glucuronate isomerase: SP68_11755.
2. D-Tagaturonate <=> D-Altronate. D-Altronate + NAD+ <=> D-Tagaturonate + NADH + H+ (R02555, EC 1.1.1.58). Catalysed by tagaturonate reductase: SP68_01690, SP68_18165.
3. D-Altronate <=> 2-Dehydro-3-deoxy-D-gluconate. D-Altronate <=> 2-Dehydro-3-deoxy-D-gluconate + H2O (R01540, EC 4.2.1.7). Catalysed by altronate hydrolase: SP68_11750.
4. 2-Dehydro-3-deoxy-D-gluconate <=> 2-Dehydro-3-deoxy-6-phospho-D-gluconate. Reaction R01541 (SP68_13540, SP68_13725), as in step 4 of module M00061.
5. 2-Dehydro-3-deoxy-6-phospho-D-gluconate <=> Pyruvate + D-Glyceraldehyde 3-phosphate. Reaction R05605 (SP68_05520), as in step 5 of module M00061.

## Arginine succinyltransferase pathway, arginine => glutamate (module M00879, complete in this genome)
1. L-Arginine <=> N2-Succinyl-L-arginine. Succinyl-CoA + L-Arginine <=> CoA + N2-Succinyl-L-arginine (R00832, EC 2.3.1.109). Catalysed by arginine N-succinyltransferase: SP68_00875, SP68_25130.
2. N2-Succinyl-L-arginine <=> N2-Succinyl-L-ornithine. N2-Succinyl-L-arginine + 2 H2O <=> N2-Succinyl-L-ornithine + CO2 + 2 Ammonia (R04189, EC 3.5.3.23). Catalysed by succinylarginine dihydrolase: SP68_00885, SP68_25140.
3. N2-Succinyl-L-ornithine <=> N-Succinyl-L-glutamate 5-semialdehyde. N2-Succinyl-L-ornithine + 2-Oxoglutarate <=> N-Succinyl-L-glutamate 5-semialdehyde + L-Glutamate (R04217, EC 2.6.1.81). Catalysed by succinylornithine aminotransferase: SP68_00870, SP68_25125.
4. N-Succinyl-L-glutamate 5-semialdehyde <=> N-Succinyl-L-glutamate. N-Succinyl-L-glutamate 5-semialdehyde + NAD+ + H2O <=> N-Succinyl-L-glutamate + NADH + H+ (R05049, EC 1.2.1.71). Catalysed by succinylglutamic semialdehyde dehydrogenase: SP68_00880, SP68_25135.
5. N-Succinyl-L-glutamate <=> L-Glutamate. N-Succinyl-L-glutamate + H2O <=> L-Glutamate + Succinate (R00411, EC 3.5.1.96). Catalysed by succinylglutamate desuccinylase: SP68_00890, SP68_25145.
